1234_or_mb1_mdr_rdr_dp_mb2_lib_bz_fix (JorgeAEP/JorgeEspejel_MasterThesis): Alternate Carbon, Ascorbate and Aldarate Metabolism
Organism: an organism or community that the file does not name
4 reactions and 2 genes.
The model file names no subsystems; reactions are grouped by the subsystem or pathway that their identifiers have in BiGG, VMH, KEGG or MetaCyc, so a group may be only a fragment of its pathway.

1. 2 5 diketo D gluconate reductase (DKGLCNR3)
   2,5-diketo-D-gluconate + H+ + NADPH -> 2-Dehydro-D-gluconate + NADP+  (cytosol)
   Genes: ECPGAH_00597

2. Ketoglutarate semialdehyde dehydrogenase (DOPDH)
   2 5 Dioxopentanoate + H2O + NADP+ <-> 2-Oxoglutarate + 2 H+ + NADPH  (cytosol)

3. Galacturonate dehydrogenase (GALURDH)
   D-Galacturonate + H2O + NAD+ <-> D-Galactarate + 2 H+ + NADH  (cytosol)
   Genes: ECPGAH_03504

4. Glucoronate dehydrogenase (GLCURDH)
   D-Glucuronate + H2O + NAD+ <-> D-Glucarate + 2 H+ + NADH  (cytosol)
   Genes: ECPGAH_03504